One subsystem of Cellulomonas_0 (cgj-tang/MAMBO_MCMC_run), a genome-scale metabolic model of an organism or community that the file does not name: 11 reactions and 9 genes.
The model file names no subsystems; reactions are grouped by the subsystem or pathway that their identifiers have in BiGG, VMH, KEGG or MetaCyc, so a group may be only a fragment of its pathway.

reaction | equation | compartment | EC | gene rule | PMID
ATP:pantothenate 4'-phosphotransferase | ATP + PAN ⇌ ADP + 4-phosphopantothenate | cytosol_0 | 2.7.1.33 | kb|g.1537.peg.346 | -
phosphopantothenate-cysteine ligase | CTP + L-Cysteine + 4-phosphopantothenate → PPi + CMP + (R)-4'-Phosphopantothenoyl-L-cysteine | cytosol_0 | 6.3.2.5 | kb|g.1537.peg.2472 | -
N-[(R)-4'-Phosphopantothenoyl]-L-cysteine carboxy-lyase | H+ + (R)-4'-Phosphopantothenoyl-L-cysteine → CO2 + Phosphopantetheine | cytosol_0 | 4.1.1.36 | (kb|g.1537.peg.2472) and (kb|g.1537.peg.2472) | -
ATP:pantetheine-4'-phosphate adenylyltransferase | ATP + Phosphopantetheine ⇌ PPi + Dephospho-CoA | cytosol_0 | 2.7.7.3 | kb|g.1537.peg.2547 | -
ATP:dephospho-CoA 3'-phosphotransferase | ATP + Dephospho-CoA → ADP + CoA | cytosol_0 | 2.7.1.24 | kb|g.1537.peg.1231 | -
4 Phosphopantothenate L cysteine ligase | ATP + L-Cysteine + 4-phosphopantothenate → PPi + AMP + (R)-4'-Phosphopantothenoyl-L-cysteine | cytosol_0 | 6.3.2.5, 6.3.2.51 | kb|g.1537.peg.2472 | -
CoA:apo-[acyl-carrier-protein] pantetheinephosphotransferase | CoA + apo-ACP ⇌ Adenosine 3-5-bisphosphate + ACP | cytosol_0 | 2.7.8.-, 2.7.8.7 | kb|g.1537.peg.933 | -
2,3-Dihydroxy-3-methylbutanoate:NADP+ oxidoreductase (isomerizing) | NADPH + H+ + ALCTT ⇌ NADP + 2,3-Dihydroxy-isovalerate | cytosol_0 | 1.1.1.86 | kb|g.1537.peg.2818 | -
2,3-Dihydroxy-3-methylbutanoate hydro-lyase | 2,3-Dihydroxy-isovalerate → H2O + 3-Methyl-2-oxobutanoate | cytosol_0 | 4.2.1.9 | (kb|g.1537.peg.3051) or (kb|g.1537.peg.3363) | -
5,10-Methylenetetrahydrofolate:3-methyl-2-oxobutanoate | H2O + 3-Methyl-2-oxobutanoate + 5-10-Methylenetetrahydrofolate ⇌ Tetrahydrofolate + 2-Dehydropantoate | cytosol_0 | 2.1.2.11 | kb|g.1537.peg.3666 | -
Pantoate NADP 2 oxidoreductase | NADP + Pantoate ⇌ NADPH + H+ + 2-Dehydropantoate | cytosol_0 | 1.1.1.169 | kb|g.1537.peg.2818 | -

Genes: kb|g.1537.peg.1231, kb|g.1537.peg.2472, kb|g.1537.peg.3051, kb|g.1537.peg.3363, kb|g.1537.peg.346, kb|g.1537.peg.933, kb|g.1537.peg.2818, kb|g.1537.peg.3666, kb|g.1537.peg.2547

Subsystem: Pantothenate and CoA biosynthesis